AGORA2 Salmonella enterica subsp enterica serovar Agona str 27 O 98: Glycine, serine, alanine, and threonine metabolism
Organism: Salmonella enterica subsp enterica serovar Agona str 27 O 98
20 reactions and 35 genes.

1. aspartate kinase, irreversible
   L-aspartate + ATP => 4-Phospho-L-aspartate + ADP  (cytosol)
   Genes: 1265645.3.1201.peg or 1265645.3.2795.peg or 1265645.3.3420.peg

2. aspartate-semialdehyde dehydrogenase, EC 1.2.1.11
   L-Aspartate 4-semialdehyde + Nicotinamide adenine dinucleotide phosphate + hydrogenphosphate <=> 4-Phospho-L-aspartate + proton + Nicotinamide adenine dinucleotide phosphate - reduced  (cytosol)
   Genes: 1265645.3.819_2.peg
   MetaNetX MNXR832

3. Choline sulfate sulfohydrolase, EC 3.1.6.6
   Choline sulfate + Water => Choline + proton + sulfate  (cytosol)
   Genes: SA27_RS07910
   MetaNetX MNXR1156

4. choline dehydrogenase, EC 1.1.1.-, 1.1.1.1
   Choline + Nicotinamide adenine dinucleotide => betaine aldehyde + proton + Nicotinamide adenine dinucleotide - reduced  (cytosol)
   Genes: SA27_RS20270 or SA27_RS14325 or WP_000152567.1 or WP_000864936.1 or SA27_RS25910
   Rhea 33054; KEGG R08557; MetaNetX MNXR96697

5. homoserine dehydrogenase (NADH), EC 1.1.1.3
   L-homoserine + Nicotinamide adenine dinucleotide <=> L-Aspartate 4-semialdehyde + proton + Nicotinamide adenine dinucleotide - reduced  (cytosol)
   Genes: 1265645.3.2795_1.peg or 1265645.3.3420_1.peg
   MetaNetX MNXR3044

6. homoserine dehydrogenase (NADPH), EC 1.1.1.3
   L-homoserine + Nicotinamide adenine dinucleotide phosphate <=> L-Aspartate 4-semialdehyde + proton + Nicotinamide adenine dinucleotide phosphate - reduced  (cytosol)
   Genes: 1265645.3.2795.peg or 1265645.3.3420.peg
   MetaNetX MNXR3045

7. homoserine kinase, EC 2.7.1.39
   ATP + L-homoserine => ADP + proton + O-phosphonato-L-homoserine(2-)  (cytosol)
   Genes: 1265645.3.3421_6.peg
   Rhea 13988; KEGG R01771; MetaNetX MNXR100737

8. Threonine Synthase, EC 4.2.3.1
   Water + O-phosphonato-L-homoserine(2-) => hydrogenphosphate + L-threonine  (cytosol)
   Genes: 1265645.3.3422.peg
   KEGG R01466; MetaNetX MNXR104846

9. Threonine aldolase
   L-threonine => Acetaldehyde + Glycine  (cytosol)
   Genes: 1265645.3.3142.peg

10. glycine-cleavage complex, EC 1.4.4.2
   Glycine + proton + Lipoylprotein => S-Aminomethyldihydrolipoylprotein + Carbon dioxide  (cytosol)
   Genes: SA27_RS07065
   MetaNetX MNXR55549

11. glycine cleavage complex, EC 2.1.2.10
   S-Aminomethyldihydrolipoylprotein + 5,6,7,8-Tetrahydrofolate => Dihydrolipolprotein + 5,10-Methylenetetrahydrofolate + Ammonium  (cytosol)
   Genes: (SA27_RS07070 and SA27_RS07075) or (SA27_RS11870 or WP_001028589.1)
   MetaNetX MNXR82977

12. glycine-cleavage complex, EC 1.8.1.4
   Dihydrolipolprotein + Nicotinamide adenine dinucleotide => proton + Lipoylprotein + Nicotinamide adenine dinucleotide - reduced  (cytosol)
   Genes: (SA27_RS07070 and SA27_RS07065) or (unknown gene and SA27_RS07070 and unknown gene) or WP_024140229.1
   MetaNetX MNXR2572

13. Glycine Hydroxymethyltransferase, Reversible, EC 2.1.2.1
   L-serine + 5,6,7,8-Tetrahydrofolate <=> Glycine + Water + 5,10-Methylenetetrahydrofolate  (cytosol)
   Genes: 1265645.3.3244.peg
   Rhea 15484; KEGG R00945; MetaNetX MNXR100142

14. glycine C-acetyltransferase irreversible
   Acetyl-CoA + Glycine => L-2-amino-3-oxobutanoic acid + Coenzyme A  (cytosol)
   Genes: 1265645.3.3012_4.peg

15. L-threonine dehydrogenase, EC 1.1.1.103
   Nicotinamide adenine dinucleotide + L-threonine => L-2-amino-3-oxobutanoic acid + proton + Nicotinamide adenine dinucleotide - reduced  (cytosol)
   Genes: 1265645.3.3011.peg
   MetaNetX MNXR69968

16. L-Threonine Deaminase, EC 4.3.1.19
   L-threonine => 2-Oxobutanoate + Ammonium  (cytosol)
   Genes: 1265645.3.3514_3.peg or 1265645.3.4021_2.peg
   KEGG R00996; MetaNetX MNXR104714

17. O-carbamoyl-L-serine ammonia-lyase (decarboxylating; pyruvate-forming)
   Water + proton + O-Carbamoyl-L-serine <=> Carbon dioxide + 2 Ammonium + Pyruvate  (cytosol)
   Genes: WP_000624277.1 or WP_001518989.1 or WP_000626384.1

18. Phosphoserine Transaminase, EC 2.6.1.52
   3-phosphonatooxypyruvate(3-) + L-glutamate => 2-Oxoglutarate + O-Phospho-L-serine  (cytosol)
   Genes: 1265645.3.1759_2.peg
   Rhea 14332; KEGG R04173; MetaNetX MNXR103225

19. Phosphoserine Phosphatase (L-Serine), EC 3.1.3.3
   Water + O-Phospho-L-serine => hydrogenphosphate + L-serine  (cytosol)
   Genes: 1265645.3.3397_4.peg or 1265645.3.3398_4.peg or 1265645.3.4353_4.peg
   Rhea 21211; KEGG R00582; MetaNetX MNXR103260

20. d_Serine deaminase, EC 4.3.1.18
   D-serine => Ammonium + Pyruvate  (cytosol)
   Genes: WP_000427987.1 or SA27_RS20970
   MetaNetX MNXR84189